Steroid degradation in Mycobacterium tuberculosis K
Subsystem of 1249615.4 (emmamglass/PATHGENN), a genome-scale metabolic model of Mycobacterium tuberculosis K. It holds 3 reactions and 5 genes.
The model file names no subsystems; reactions are grouped by the subsystem or pathway that their identifiers have in BiGG, VMH, KEGG or MetaCyc, so a group may be only a fragment of its pathway.
The model names genes by KEGG entries, such as noa:BKM31_34275. These are probably homologs, not this organism's own genes.

- 3-HSA + O2 + FMNH2 => 3,4-Dihydroxy-9,10-secoandrosta-1,3,5(10)-triene-9,17-dione + H2O + FMN in the cytosol. 3-Hydroxy-9,10-Secoandrosta-1,3,5(10)-Triene-9,17-Dione,Fmnh2:Oxygen Oxidoreductase (EC 1.14.14.12), encoded by noa:BKM31_34275 or ssyi:EKG83_18725.
- Cholesterol + NAD <=> Cholestenone + NADH + H+ in the cytosol. Cholesterol:Nad+ 3-Oxidoreductase (EC 1.1.1.145, 5.3.3.1), encoded by mte:CCDC5079_1022.
- 5-Androstene-3,17-dione <=> Androstenedione in the cytosol. 5-androstene-3,17-dione delta5-delta4-isomerase (EC 5.3.3.1), encoded by msa:Mycsm_05758 or mtu:Rv0760c.